newmethylococcus (xinlia/BuildGEM): Valine, leucine and isoleucine degradation
Organism: an organism or community that the file does not name
3 reactions and 1 gene.

reaction | equation | compartment | EC | gene rule | PMID
R02199: L-Isoleucine:2-oxoglutarate aminotransferase | L-Glutamic acid + (3S)-3-Methyl-2-oxopentanoate ⇌ Oxoglutaric acid; + L-Isoleucine | cytoplasm | 2.6.1.42 | MCA2344 | -
R01214: L-Valine:2-oxoglutarate aminotransferase | Oxoglutaric acid; + L-Valine ⇌ L-Glutamic acid + 2-Keto-3-methylbutyric acid | cytoplasm | 2.6.1.42 | MCA2344 | -
R01090: L-Leucine:2-oxoglutarate aminotransferase | Oxoglutaric acid; + (2S)-alpha-Leucine ⇌ L-Glutamic acid + 2-Oxoisocaproate | cytoplasm | 2.6.1.42 | MCA2344 | -